One subsystem of AGORA2 Escherichia coli 3 3884, a genome-scale metabolic model of Escherichia coli 3 3884, version 2.01: 17 reactions and 25 genes.

reaction | equation | compartment | EC | gene rule | PMID
5aizc decarboxylase | 5-amino-1-(5-phospho-D-ribosyl)imidazole-4-carboxylate + H+ → 5-amino-1-(5-phospho-D-ribosyl)imidazole + CO2 | cytosol | 4.1.1.21 | (EC33884_RS10760 and EC33884_RS10755) or EC33884_RS10760 or EC33884_RS10755 | -
5-Hydroxyisourate amidohydrolase | 5-Hydroxyisourate + H2O ⇌ 5-Hydroxy-2-oxo-4-ureido-2,5-dihydro-1H-imidazole-5-carboxylate + H+ | cytosol | - | EC33884_RS07345 or WP_000126534.1 | -
Adenosine Deaminase | Adenosine + H2O + H+ → Inosine + Ammonium | cytosol | 3.5.4.4 | EC33884_RS02515 or WP_000567490.1 | -
Purine-Nucleoside Phosphorylase (Inosine) | Inosine + phosphate ⇌ Hypoxanthine + alpha-D-Ribose 1-phosphate | cytosol | 2.4.2.1, 2.4.2.15 | EC33884_RS22625 or EC33884_RS18785 or (WP_000224877.1 or WP_000084573.1) | -
Purine-Nucleoside Phosphorylase (Deoxyinosine) | Deoxyinosine + phosphate ⇌ 2-Deoxy-D-ribose 1-phosphate + Hypoxanthine | cytosol | 2.4.2.1, 2.4.2.4 | EC33884_RS22625 or EC33884_RS18785 or (WP_000084573.1 or WP_000224877.1) | -
Purine-Nucleoside Phosphorylase (Deoxyadenosine) | 2-deoxyadenosine + phosphate ⇌ 2-Deoxy-D-ribose 1-phosphate + Adenine | cytosol | 2.4.2.1 | EC33884_RS22625 or EC33884_RS18785 or (WP_000084573.1 or WP_000224877.1) | -
Purine-Nucleoside Phosphorylase (Deoxyguanosine) | Deoxyguanosine + phosphate ⇌ 2-Deoxy-D-ribose 1-phosphate + Guanine | cytosol | 2.4.2.1, 2.4.2.4 | EC33884_RS22625 or EC33884_RS18785 or (WP_000084573.1 or WP_000224877.1) | -
Guanine Deaminase | Guanine + H2O + H+ → Ammonium + Xanthine | cytosol | 3.5.4.3 | (WP_001295158.1 or EC33884_RS21165) or (WP_000567490.1 or EC33884_RS02515) | -
Xanthine phosphoribosyltransferase, reversible | Diphosphate + Xanthosine 5-phosphate ⇌ 5-Phospho-alpha-D-ribose 1-diphosphate + Xanthine | cytosol | 2.4.2.22, 2.4.2.8 | EC33884_RS21875 or EC33884_RS12345 or WP_001291990.1 | -
Xanthine:NAD+ Oxidoreductase | H2O + NAD+ + Xanthine → H+ + NADH + Urate | cytosol | 1.17.1.4 | EC33884_RS11955 or (EC33884_RS21080 and EC33884_RS21085 and EC33884_RS21090) | -
Purine-Nucleoside Phosphorylase (Guanosine) | Guanosine + phosphate ⇌ Guanine + alpha-D-Ribose 1-phosphate | cytosol | 2.4.2.1, 2.4.2.15 | EC33884_RS22625 or EC33884_RS18785 or (WP_000224877.1 or WP_000084573.1) | -
Purine nucleoside:orthophosphate ribosyltransferase | Nebularine + phosphate ⇌ Purine + alpha-D-Ribose 1-phosphate | cytosol | - | WP_000084573.1 or WP_000224877.1 | -
adenosine hydrolase | Adenosine + H2O → Adenine + D-ribose | cytosol | 3.2.2.8 | EC33884_RS22370 or EC33884_RS17575 | -
allantoinase | Allantoin + H2O → allantoate + H+ | cytosol | 3.5.2.5 | EC33884_RS10810 | -
5-Nucleotidase (IMP) | H2O + IMP → Inosine + phosphate | cytosol | 3.1.3.5, 3.1.3.99 | EC33884_RS10935 | -
ureidoglycolate dehydrogenase | NAD+ + (-)-Ureidoglycolate → H+ + NADH + Oxalureate | cytosol | 1.1.1.154 | (WP_000703909.1 or EC33884_RS10785) or (WP_000703909.1 or EC33884_RS10785) | -
(S)-urdglyc[c]:nad[c]P+ oxidoreductase | NADP+ + (-)-Ureidoglycolate ⇌ H+ + NADPH + Oxalureate | cytosol | 1.1.1.154 | (EC33884_RS10785 or WP_000703909.1) or (EC33884_RS10785 or WP_000703909.1) | -

Genes: EC33884_RS10760, EC33884_RS10755, EC33884_RS07345, WP_000126534.1, EC33884_RS02515, WP_000567490.1, EC33884_RS22370, EC33884_RS17575, EC33884_RS10810, WP_001295158.1, EC33884_RS21165, EC33884_RS10935, WP_000084573.1, WP_000224877.1, EC33884_RS22625, EC33884_RS18785, WP_000703909.1, EC33884_RS10785, EC33884_RS21875, EC33884_RS12345, WP_001291990.1, EC33884_RS11955, EC33884_RS21080, EC33884_RS21085, EC33884_RS21090

Subsystem: Purine catabolism